1496.6058.PATRIC.KEGGprot.bhi (csbl/cdifficile_diet_interactions): Toluene degradation
Organism: an organism or community that the file does not name
6 reactions and 4 genes.
The model file names no subsystems; reactions are grouped by the subsystem or pathway that their identifiers have in BiGG, VMH, KEGG or MetaCyc, so a group may be only a fragment of its pathway.
The model names genes by KEGG entries, such as marj:MARI_05380. These are probably homologs, not this organism's own genes.

1. Toluene,NADPH:oxogen oxidoreductase (2-hydroxylating), EC 1.14.13.7
   Toluol + NADPH + O2 + H+ -> o-Cresol + H2O + NADP  (cytosol)
   Genes: marj:MARI_05380

2. o-Cresol,NADPH:oxogen oxidoreductase (2-hydroxylating), EC 1.14.13.7
   NADPH + O2 + H+ + o-Cresol -> 3-Methylcatechol + H2O + NADP  (cytosol)
   Genes: marj:MARI_05380

3. Dienelactone Hydrolase, EC 3.1.1.45
   2-Chloro-5-methyl-cis-dienelactone + H2O <-> 2-Chloro-5-methylmaleylacetate + H+  (cytosol)
   Genes: pla:Plav_2252 or mgy:MGMSRv2__3679

4. Dienelactone Hydrolase, EC 3.1.1.45
   3-Chloro-2-methylmaleylacetate + H+ -> 3-Chloro-2-methyldienelactone + H2O  (cytosol)
   Genes: pla:Plav_2252 or mgy:MGMSRv2__3679

5. 4-Methylmuconolactone lyase (decyclizing), EC 5.5.1.1, 5.5.1.7
   4-Methylmuconolactone -> H+ + 3-Methyl-cis,cis-muconate  (cytosol)
   Genes: pdx:Psed_0821

6. muconate cycloisomerase, EC 5.5.1.1
   3-Methyl-cis,cis-muconate + H+ <-> 3-Methylmuconolactone  (cytosol)
   Genes: pdx:Psed_0821

Genes: marj:MARI_05380, pla:Plav_2252, mgy:MGMSRv2__3679, pdx:Psed_0821